One subsystem of Psychrobacter_sp__A36_bc80__testmultiplegenomes_RAST_fbamodel_SEED_model (TheMEMOLab/SalmonMicrobialGenomeAtlas_SMGA), a genome-scale metabolic model of Psychrobacter sp.: 9 reactions and 11 genes.
The model file names no subsystems; reactions are grouped by the subsystem or pathway that their identifiers have in BiGG, VMH, KEGG or MetaCyc, so a group may be only a fragment of its pathway.

1. D ribulose 5 phosphate formate lyase L 3 4 dihydroxybutan 2 one 4 phosphate forming, EC 4.1.99.12
   D-Ribulose5-phosphate → Formate + H+ + 3-4-dihydroxy-2-butanone4-phosphate  (cytosol_0)
   Genes: Psychrobacter_sp._A36_bc80__testmultiplegenomes.RAST.CDS.3446 or Psychrobacter_sp._A36_bc80__testmultiplegenomes.RAST.CDS.527 or Psychrobacter_sp._A36_bc80__testmultiplegenomes.RAST.CDS.3445 or Psychrobacter_sp._A36_bc80__testmultiplegenomes.RAST.CDS.528

2. 5 amino 6 D ribitylaminouracil butanedionetransferase, EC 2.5.1.78
   4--1-D-Ribitylamino-5-aminouracil + 3-4-dihydroxy-2-butanone4-phosphate → 2 H2O + Phosphate + H+ + 6-7-Dimethyl-8--1-D-ribityllumazine  (cytosol_0)
   Genes: Psychrobacter_sp._A36_bc80__testmultiplegenomes.RAST.CDS.917

3. 6 7 Dimethyl 8 1 D ribityllumazine 6 7 dimethyl 8 1 D ribityllumazine 2 3 butanediyltransferase, EC 2.5.1.9
   H+ + 2 6-7-Dimethyl-8--1-D-ribityllumazine → Riboflavin + 4--1-D-Ribitylamino-5-aminouracil  (cytosol_0)
   Genes: Psychrobacter_sp._A36_bc80__testmultiplegenomes.RAST.CDS.702

4. ATP:riboflavin 5'-phosphotransferase, EC 2.7.1.26
   ATP + Riboflavin ⇌ ADP + FMN + H+  (cytosol_0)
   Genes: Psychrobacter_sp._A36_bc80__testmultiplegenomes.RAST.CDS.1474 or Psychrobacter_sp._A36_bc80__testmultiplegenomes.RAST.CDS.1475

5. ATP:FMN adenylyltransferase, EC 2.7.7.2
   ATP + FMN → PPi + FAD  (cytosol_0)
   Genes: Psychrobacter_sp._A36_bc80__testmultiplegenomes.RAST.CDS.1475 or Psychrobacter_sp._A36_bc80__testmultiplegenomes.RAST.CDS.1474

6. GTP 7 8 8 9 dihydrolase diphosphate forming, EC 3.5.4.25
   3 H2O + GTP → PPi + Formate + 3 H+ + 2,5-Diamino-6-(5'-phosphoribosylamino)-4-pyrimidineone  (cytosol_0)
   Genes: Psychrobacter_sp._A36_bc80__testmultiplegenomes.RAST.CDS.3446 or Psychrobacter_sp._A36_bc80__testmultiplegenomes.RAST.CDS.527 or Psychrobacter_sp._A36_bc80__testmultiplegenomes.RAST.CDS.528 or Psychrobacter_sp._A36_bc80__testmultiplegenomes.RAST.CDS.3445 or Psychrobacter_sp._A36_bc80__testmultiplegenomes.RAST.CDS.252

7. 2 5 Diamino 6 hydroxy 4 5 phosphoribosylamino pyrimidine 2 aminohydrolase, EC 3.5.4.26
   H2O + H+ + 2,5-Diamino-6-(5'-phosphoribosylamino)-4-pyrimidineone → NH3 + 5-Amino-6--5-phosphoribosylaminouracil  (cytosol_0)
   Genes: Psychrobacter_sp._A36_bc80__testmultiplegenomes.RAST.CDS.701 or Psychrobacter_sp._A36_bc80__testmultiplegenomes.RAST.CDS.700

8. 5-amino-6-(5-phosphoribitylamino)uracil:NADP+ 1'-oxidoreductase, EC 1.1.1.193
   NADP + 5-Amino-6--5-phosphoribitylaminouracil ⇌ NADPH + H+ + 5-Amino-6--5-phosphoribosylaminouracil  (cytosol_0)
   Genes: Psychrobacter_sp._A36_bc80__testmultiplegenomes.RAST.CDS.701 or Psychrobacter_sp._A36_bc80__testmultiplegenomes.RAST.CDS.700

9. 2,5-diamino-6-ribitylamino-4(3H)-pyrimidinone 5'-phosphate deaminase, EC 3.5.4.-
   H2O + H+ + 2,5-diamino-6-ribitylamino-4(3H)-pyrimidinone 5'-phosphate → NH3 + 5-Amino-6--5-phosphoribitylaminouracil  (cytosol_0)
   Genes: Psychrobacter_sp._A36_bc80__testmultiplegenomes.RAST.CDS.701 or Psychrobacter_sp._A36_bc80__testmultiplegenomes.RAST.CDS.700

Subsystem: Riboflavin metabolism